Amino sugar and nucleotide sugar metabolism in Methylocystis bryophila
Subsystem of mbry_add_bio_from_modelseed (xinlia/BuildGEM), a genome-scale metabolic model of Methylocystis bryophila. It holds 11 reactions.
The model file names no subsystems; reactions are grouped by the subsystem or pathway that their identifiers have in BiGG, VMH, KEGG or MetaCyc, so a group may be only a fragment of its pathway.

- D-Glucosamine1-phosphate <=> D-Glucosamine phosphate in the cytosol. D-Glucosamine 1-phosphate 1,6-phosphomutase (EC 5.4.2.10), no gene assigned.
- Acetyl-CoA + D-Glucosamine1-phosphate => CoA + H+ + N-Acetyl-D-glucosamine1-phosphate in the cytosol. Acetyl-CoA:D-glucosamine-1-phosphate N-acetyltransferase (EC 2.3.1.157), no gene assigned.
- N-Acetyl-D-glucosamine1-phosphate + UTP => UDP-N-acetylglucosamine + PPi in the cytosol. UTP:N-acetyl-alpha-D-glucosamine-1-phosphate uridylyltransferase (EC 2.7.7.23), no gene assigned.
- UDP-N-acetylglucosamine => UDP-N-acetyl-D-galactosamine in the cytosol. UDP-N-acetyl-D-glucosamine 4-epimerase (EC 5.1.3.2, 5.1.3.7), no gene assigned.
- H2O + 2 NAD + UDP-N-acetyl-D-galactosamine => 2 NADH + 3 H+ + UDP-N-acetyl-D-galactosaminuronic acid in the cytosol. rxn04703 (EC 1.1.1.-), no gene assigned.
- UDP-N-acetylglucosamine + Phosphoenolpyruvate => UDP-N-acetylglucosamine enolpyruvate + Phosphate in the cytosol. Phosphoenolpyruvate:UDP-N-acetyl-D-glucosamine 1-carboxyvinyl-transferase (EC 2.5.1.7), no gene assigned.
- H2O + 2 NAD + UDP-N-acetylglucosamine => UDP-N-acetyl-D-glucosaminouronate + 2 NADH + 3 H+ in the cytosol. UDP-N-acetyl-D-glucosamine:NAD+ 6-oxidoreductase (EC 1.1.1.136), no gene assigned.
- UDP-N-acetyl-D-glucosaminouronate => UDP-N-acetyl-D-galactosaminuronic acid in the cytosol. UDP-N-acetyl-D-glucosaminuronate 4-epimerase (EC 5.1.3.-), no gene assigned.
- UDP-MurNAc + NAD => NADH + H+ + UDP-N-acetylglucosamine enolpyruvate in the cytosol. UDP-N-acetylmuramate:NADP+ oxidoreductase (EC 1.1.1.158, 1.3.1.98), no gene assigned.
- Chitobiose + H2O => 2 N-Acetyl-D-glucosamine in the cytosol. chitobiose N-acetylglucosaminohydrolase (EC 3.2.1.52), no gene assigned.
- NADP + UDP-MurNAc => NADPH + H+ + UDP-N-acetylglucosamine enolpyruvate in the cytosol. UDP-N-acetylmuramate:NADP+ oxidoreductase (EC 1.1.1.158, 1.3.1.98), no gene assigned.